B theta (franciscozorrilla/Chalmers-iGEM2018): Glycolysis / Gluconeogenesis
Organism: an organism or community that the file does not name
3 reactions.

- Pyruvate + Thiamine diphosphate => CO2 + 2-(alpha-Hydroxyethyl)thiamine diphosphate in the c_bth. pyruvate:thiamin diphosphate acetaldehydetransferase (EC 1.2.4.1, 2.2.1.6, 4.1.1.1), no gene assigned.
- D-Fructose 1,6-bisphosphate + H2O => D-Fructose 6-phosphate + Phosphate in the c_bth. D-Fructose 1,6-bisphosphate 1-phosphohydrolase (EC 3.1.3.11), no gene assigned.
- NAD+ + Enzyme N6-(dihydrolipoyl)lysine <=> H+ + NADH + Enzyme N6-(lipoyl)lysine in the c_bth. enzyme N6-(dihydrolipoyl)lysine:NAD+ oxidoreductase (EC 1.8.1.4), no gene assigned.